Butanoate metabolism in Lacticaseibacillus paracasei subsp. paracasei Lpp43
Subsystem of Lactobacillus paracasei subsp. paracasei Lpp43 (Tjmoutinho/Lactobacillus), a genome-scale metabolic model of Lacticaseibacillus paracasei subsp. paracasei Lpp43. It holds 3 reactions and 5 genes.
The model file names no subsystems; reactions are grouped by the subsystem or pathway that their identifiers have in BiGG, VMH, KEGG or MetaCyc, so a group may be only a fragment of its pathway.

- ACTN <=> (S)-Acetoin in the cytosol. (R)-Acetoin racemase (EC 5.1.2.4), encoded by 1256212_._3_._peg_._2862 or 1256212_._3_._peg_._2863 or 1256212_._3_._peg_._755.
- NADH + H+ + Butanal <=> NAD + n-Butanol in the cytosol. rxn02527 (EC 1.1.1.-), encoded by 1256212_._3_._peg_._2784.
- ATP + CoA + Acetoacetate => PPi + AMP + H+ + Acetoacetyl-CoA in the cytosol. Acetoacetate:CoA ligase (AMP-forming) (EC 6.2.1.16), encoded by 1256212_._3_._peg_._1816.